Pathway: Pyruvate metabolism - Listeria monocytogenes 08-5578 (serotype 1/2a)
KEGG pathway lmn00620
Organism: Listeria monocytogenes 08-5578 (serotype 1/2a) (Prokaryotes > Bacteria > Bacilli > Listeria)
Genes are placed on KEGG's reference pathway by orthology. The organism may not use every step.
Class: Metabolism > Carbohydrate metabolism

Pyruvate oxidation, pyruvate => acetyl-CoA (module M00307, complete in this genome):
Step 1: Pyruvate + Thiamin diphosphate => 2-(alpha-Hydroxyethyl)thiamine diphosphate. Pyruvate + Thiamin diphosphate <=> 2-(alpha-Hydroxyethyl)thiamine diphosphate + CO2 (R00014, EC 1.2.4.1). Catalysed by pyruvate dehydrogenase E1 component subunit alpha: pdhA (LM5578_1135); pyruvate dehydrogenase E1 component subunit beta: pdhB (LM5578_1136).
Step 2: 2-(alpha-Hydroxyethyl)thiamine diphosphate + Enzyme N6-(lipoyl)lysine <=> [Dihydrolipoyllysine-residue acetyltransferase] S-acetyldihydrolipoyllysine + Thiamin diphosphate (R03270, EC 1.2.4.1). Catalysed by pyruvate dehydrogenase E1 component subunit alpha: pdhA; pyruvate dehydrogenase E1 component subunit beta: pdhB.
Step 3: [Dihydrolipoyllysine-residue acetyltransferase] S-acetyldihydrolipoyllysine <=> Acetyl-CoA + Enzyme N6-(dihydrolipoyl)lysine. Acetyl-CoA + Enzyme N6-(dihydrolipoyl)lysine <=> CoA + [Dihydrolipoyllysine-residue acetyltransferase] S-acetyldihydrolipoyllysine (R02569, EC 2.3.1.12). Catalysed by pyruvate dehydrogenase E2 component (dihydrolipoyllysine-residue acetyltransferase): pdhC (LM5578_1137).
* Alternative to steps 1-3: Pyruvate => Acetyl-CoA. Pyruvate + CoA + NAD+ <=> Acetyl-CoA + CO2 + NADH + H+ (R00209, EC 1.2.1.104). Catalysed by pyruvate dehydrogenase E1 component subunit alpha: pdhA; pyruvate dehydrogenase E1 component subunit beta: pdhB; dihydrolipoyl dehydrogenase: pdhD (LM5578_1138), LM5578_1511; pyruvate dehydrogenase E2 component (dihydrolipoyllysine-residue acetyltransferase): pdhC. Alternatively: 2 Reduced ferredoxin + Acetyl-CoA + CO2 + 2 H+ <=> 2 Oxidized ferredoxin + Pyruvate + CoA (R01196, EC 1.2.7.1). Catalysed by pyruvate-ferredoxin/flavodoxin oxidoreductase: nifJ (LM5578_0908). Alternatively: Pyruvate + CoA + Oxidized flavodoxin <=> Acetyl-CoA + CO2 + Reduced flavodoxin (R10866, EC 1.2.8.1). Catalysed by pyruvate-ferredoxin/flavodoxin oxidoreductase: nifJ.
Step 4: Enzyme N6-(dihydrolipoyl)lysine <=> Enzyme N6-(lipoyl)lysine. Enzyme N6-(dihydrolipoyl)lysine + NAD+ <=> Enzyme N6-(lipoyl)lysine + NADH + H+ (R07618, EC 1.8.1.4). Catalysed by dihydrolipoyl dehydrogenase: pdhD, LM5578_1511.

Phosphate acetyltransferase-acetate kinase pathway, acetyl-CoA => acetate (module M00579, complete in this genome):
Step 1: Acetyl-CoA <=> Acetyl phosphate. Acetyl-CoA + Orthophosphate <=> CoA + Acetyl phosphate (R00230, EC 2.3.1.8). Catalysed by phosphate acetyltransferase: eutD (LM5578_2305).
Step 2: Acetyl phosphate <=> Acetate. ATP + Acetate <=> ADP + Acetyl phosphate (R00315, EC 2.7.2.1). Catalysed by acetate kinase: ackA2 (LM5578_1241), ackA (LM5578_1727).

Further reactions:
* Pyruvate <=> Phosphoenolpyruvate. ATP + Pyruvate + Orthophosphate <=> AMP + Phosphoenolpyruvate + Diphosphate (R00206, EC 2.7.9.1). Catalysed by pyruvate, orthophosphate dikinase: LM5578_2069.
* Phosphoenolpyruvate => Pyruvate. ATP + Pyruvate <=> ADP + Phosphoenolpyruvate (R00200, EC 2.7.1.40). Catalysed by pyruvate kinase: pykA (LM5578_1716).
* Pyruvate => Acetyl phosphate. Pyruvate + Orthophosphate + Oxygen <=> Acetyl phosphate + Hydrogen peroxide + CO2 (R00207, EC 1.2.3.3). Catalysed by pyruvate oxidase: LM5578_0801.
* Acetyl phosphate => Acetate. Acetyl phosphate + H2O <=> Acetate + Orthophosphate (R00317, EC 3.6.1.7). Catalysed by acylphosphatase: LM5578_1522.
* Acetyl-CoA + Formate <=> Pyruvate. Acetyl-CoA + Formate <=> CoA + Pyruvate (R00212, EC 2.3.1.54). Catalysed by formate C-acetyltransferase: pflB (LM5578_1547), pflA (LM5578_2118).
* Acetate <=> Acetyl adenylate. ATP + Acetate <=> Diphosphate + Acetyl adenylate (R00316, EC 6.2.1.1). Catalysed by acetyl-CoA synthetase: LM5578_0140.
* Acetyl adenylate <=> Acetyl-CoA. Acetyl adenylate + CoA <=> AMP + Acetyl-CoA (R00236, EC 6.2.1.1). Catalysed by acetyl-CoA synthetase: LM5578_0140.
* Acetyl-CoA => Acetoacetyl-CoA. 2 Acetyl-CoA <=> CoA + Acetoacetyl-CoA (R00238, EC 2.3.1.9). Catalysed by acetyl-CoA C-acetyltransferase: LM5578_1555.
* Pyruvate => Oxaloacetate. ATP + Pyruvate + HCO3- <=> ADP + Orthophosphate + Oxaloacetate (R00344, EC 6.4.1.1). Catalysed by pyruvate carboxylase: pycA (LM5578_1155).
* Acetyl-CoA => Malonyl-CoA. ATP + Acetyl-CoA + HCO3- <=> ADP + Orthophosphate + Malonyl-CoA (R00742, EC 6.4.1.2). Catalysed by acetyl-CoA carboxylase, biotin carboxylase subunit: LM5578_1496; acetyl-CoA carboxylase carboxyl transferase subunit alpha: accA (LM5578_1718); acetyl-CoA carboxylase carboxyl transferase subunit beta: accD (LM5578_1719); acetyl-CoA carboxylase biotin carboxyl carrier protein: LM5578_1495.
* Acetyl-CoA <=> Acetate. Acetyl-CoA + Propanoate <=> Acetate + Propanoyl-CoA (R00928, EC 2.8.3.1). Catalysed by propionate CoA-transferase: LM5578_2375.
* Acetyl-CoA => alpha-Isopropylmalate. alpha-Isopropylmalate + CoA <=> Acetyl-CoA + 3-Methyl-2-oxobutanoic acid + H2O (R01213, EC 2.3.3.13). Catalysed by 2-isopropylmalate synthase: leuA (LM5578_2189).
* Phosphoenolpyruvate => Pyruvate. Nucleoside triphosphate + Pyruvate <=> NDP + Phosphoenolpyruvate (R02320, EC 2.7.1.40). Catalysed by pyruvate kinase: pykA.
* (S)-Malate <=> Fumarate. (S)-Malate <=> Fumarate + H2O (R01082, EC 4.2.1.2). Catalysed by fumarate hydratase, class II: fumC (LM5578_2428).
* (S)-Lactate <=> Pyruvate. (S)-Lactate + NAD+ <=> Pyruvate + NADH + H+ (R00703, EC 1.1.1.27). Catalysed by L-lactate dehydrogenase: LM5578_1679, LM5578_1814, ldh (LM5578_2808).
* Acetaldehyde <=> Acetyl-CoA. Acetaldehyde + CoA + NAD+ <=> Acetyl-CoA + NADH + H+ (R00228, EC 1.2.1.10). Catalysed by acetaldehyde dehydrogenase (acetylating): LM5578_1252; acetaldehyde dehydrogenase / alcohol dehydrogenase: LM5578_1781.
* Ethanol <=> Acetaldehyde. Ethanol + NAD+ <=> Acetaldehyde + NADH + H+ (R00754, EC 1.1.1.1). Catalysed by acetaldehyde dehydrogenase / alcohol dehydrogenase: LM5578_1781.
* (R)-S-Lactoylglutathione => (R)-Lactate. (R)-S-Lactoylglutathione + H2O <=> Glutathione + (R)-Lactate (R01736, EC 3.1.2.6). Catalysed by hydroxyacylglutathione hydrolase: LM5578_2370.
* Methylglyoxal <=> (S)-Lactaldehyde. (S)-Lactaldehyde + NADP+ <=> Methylglyoxal + NADPH + H+ (R02260, EC 1.1.1.283). Catalysed by methylglyoxal/glyoxal reductase: LM5578_0902.
* (R)-S-Lactoylglutathione <=> Methylglyoxal. (R)-S-Lactoylglutathione <=> Glutathione + Methylglyoxal (R02530, EC 4.4.1.5). Catalysed by lactoylglutathione lyase: LM5578_0440, LM5578_2070, LM5578_2371.

Other genes on the map:
* LM5578_2468: hypothetical protein [K29029; EC 5.3.2.2]

Compounds on the reference map, across all species:
Pyruvate; Acetyl-CoA; Acetate; Oxaloacetate; Succinate; Formate; Thiamin diphosphate; Phosphoenolpyruvate; Malonyl-CoA; Acetaldehyde; Fumarate; (S)-Malate; (S)-Lactate; Acetyl phosphate; (R)-Lactate; Acetoacetyl-CoA; (S)-Lactaldehyde; Ethanol; Methylglyoxal; (R)-Lactaldehyde; (R)-2-Hydroxybutane-1,2,4-tricarboxylate; (R)-2-Ethylmalate; alpha-Isopropylmalate; Acetylenedicarboxylate; (R)-S-Lactoylglutathione; 2-Hydroxyethylenedicarboxylate; 2-(alpha-Hydroxyethyl)thiamine diphosphate; Acetyl adenylate; 2-Propylmalate; Enzyme N6-(lipoyl)lysine; Enzyme N6-(dihydrolipoyl)lysine; [Dihydrolipoyllysine-residue acetyltransferase] S-acetyldihydrolipoyllysine

Modules complete in this genome:
* Phosphate acetyltransferase-acetate kinase pathway, acetyl-CoA => acetate (M00579)
* Pyruvate oxidation, pyruvate => acetyl-CoA (M00307)

Related pathways:
* Glycolysis / Gluconeogenesis; Citrate cycle (TCA cycle); Fatty acid biosynthesis; Alanine, aspartate and glutamate metabolism; Glycine, serine and threonine metabolism; Valine, leucine and isoleucine biosynthesis; Lysine biosynthesis; Glyoxylate and dicarboxylate metabolism; Propanoate metabolism; Butanoate metabolism; Nicotinate and nicotinamide metabolism
